One subsystem of Clostridium_butyricum_E4_str__BoNT_E_BL5262_SEED_model (marcelo-nd/bacarena_DF), a genome-scale metabolic model of Clostridium butyricum: 5 reactions and 3 genes.
The model file names no subsystems; reactions are grouped by the subsystem or pathway that their identifiers have in BiGG, VMH, KEGG or MetaCyc, so a group may be only a fragment of its pathway.

- NADP + Isocitrate ⇌ NADPH + H+ + Oxalosuccinate in the cytosol_0. Isocitrate:NADP+ oxidoreductase (decarboxylating) (EC 1.1.1.42), encoded by fig|632245.3.peg.3523.
- H+ + Oxalosuccinate → CO2 + 2-Oxoglutarate in the cytosol_0. oxalosuccinate carboxy lyase 2 oxoglutarate forming (EC 1.1.1.42, 4.1.1.-), encoded by fig|632245.3.peg.3523.
- Isocitrate ⇌ H2O + cis-Aconitate in the cytosol_0. isocitrate hydro lyase cis aconitate forming (EC 4.2.1.3), encoded by unknown gene and fig|632245.3.peg.4054.
- Citrate ⇌ H2O + cis-Aconitate in the cytosol_0. citrate hydro lyase cis aconitate forming (EC 4.2.1.3, 4.2.1.4), encoded by fig|632245.3.peg.4054 and unknown gene.
- H2O + Acetyl-CoA + Oxaloacetate → CoA + H+ + Citrate in the cytosol_0. acetyl CoA oxaloacetate C acetyltransferase thioester hydrolysing (EC 2.3.3.1, 2.3.3.16, 2.3.3.3), encoded by fig|632245.3.peg.2668.

Subsystem: Citrate cycle (TCA cycle)